Benzoate degradation in Loigolactobacillus backii
Subsystem of Lactobacillus backii strain VTT E-123217 (Tjmoutinho/Lactobacillus), a genome-scale metabolic model of Loigolactobacillus backii. It holds 3 reactions and 2 genes.
The model file names no subsystems; reactions are grouped by the subsystem or pathway that their identifiers have in BiGG, VMH, KEGG or MetaCyc, so a group may be only a fragment of its pathway.

- H+ + 4-Carboxymuconolactone → CO2 + 3-oxoadipate-enol-lactone in the cytosol. 4-Carboxymuconolactone carboxy-lyase (EC 4.1.1.44), encoded by 375175__SBML_DOTTSBML_DOT__peg_._2352.
- 2-Hydroxymuconate → 4-Oxalocrotonate in the cytosol. 4-oxalocrotonate tautomerase (EC 5.3.2.-, 5.3.2.6), encoded by 375175__SBML_DOTTSBML_DOT__peg_._1486.
- H2O + NADP + CO2 + Quinol → NADPH + O2 + 2 H+ + 4-Hydroxybenzoate in the cytosol. 4-hydroxybenzoate,NADPH:oxygen oxidoreductase (1-hydroxylating, decarboxylating) (EC 1.14.13.64), no gene assigned.